# Metabolic pathways - Bordetella bronchiseptica RB50 (part 4 of 8)
KEGG pathway bbr01100
Organism: Bordetella bronchiseptica RB50 (Prokaryotes > Bacteria > Betaproteobacteria > Bordetella)
The steps and any description are KEGG's general ones. This genome's genes are matched to them by orthology.

Reductive citrate cycle (Arnon-Buchanan cycle) (module M00173, partly present)
Step 1: Acetyl-CoA <=> Pyruvate. Reaction R01196 or R10866. No gene is listed for this step.
Step 2: Pyruvate <=> Phosphoenolpyruvate. ATP + Pyruvate + H2O <=> AMP + Phosphoenolpyruvate + Orthophosphate (R00199, EC 2.7.9.2). Catalysed by pyruvate, water dikinase: ppsA (BB2622).
Step 3: Phosphoenolpyruvate <=> Oxaloacetate. Orthophosphate + Oxaloacetate <=> H2O + Phosphoenolpyruvate + CO2 (R00345, EC 4.1.1.31). Catalysed by phosphoenolpyruvate carboxylase: ppc (BB0420).
Alternative to steps 2-3: Pyruvate <=> Oxaloacetate. ATP + Pyruvate + HCO3- <=> ADP + Orthophosphate + Oxaloacetate (R00344, EC 6.4.1.1). Catalysed by pyruvate carboxylase: BB0610.
Step 4: Oxaloacetate <=> (S)-Malate. Reaction R00342 (mdH), as in step 10 of module M00009.
Step 5: (S)-Malate <=> Fumarate. Reaction R01082 (BB4081, BB0356, BB0355, fumC), as in step 9 of module M00009.
Step 6: Fumarate <=> Succinate. Reaction R02164 (sdhA, sdhB, sdhC, sdhD), as in step 8 of module M00009.
Step 7: Succinate <=> Succinyl-CoA. Reaction R00405 (sucD, sucC), as in step 7 of module M00009.
Step 8: Succinyl-CoA <=> 2-Oxoglutarate. Reaction R01197. No gene is listed for this step.
Step 9: 2-Oxoglutarate <=> Isocitrate. Reaction R00267 (icd), as in step 3 of module M00009.
Step 10: Isocitrate <=> cis-Aconitate. Reaction R01900 (acnA, acnB), as in step 2 of module M00009.
Step 11: cis-Aconitate <=> Citrate. Reaction R01325 (acnA, acnB), as in step 2 of module M00009.
Step 12: Citrate <=> (3S)-Citryl-CoA. Reaction R01322. No gene is listed for this step.
Step 13: (3S)-Citryl-CoA <=> Oxaloacetate + Acetyl-CoA. Reaction R00354. No gene is listed for this step.

KDO2-lipid A biosynthesis, Raetz pathway, LpxL-LpxM type (module M00060, partly present)
Step 1: UDP-N-acetyl-alpha-D-glucosamine <=> UDP-3-O-(3-hydroxytetradecanoyl)-N-acetylglucosamine. (3R)-3-Hydroxytetradecanoyl-[acyl-carrier protein] + UDP-N-acetyl-alpha-D-glucosamine <=> Acyl-carrier protein + UDP-3-O-(3-hydroxytetradecanoyl)-N-acetylglucosamine (R04567, EC 2.3.1.129). Catalysed by UDP-N-acetylglucosamine acyltransferase: lpxA (BB2617).
Step 2: UDP-3-O-(3-hydroxytetradecanoyl)-N-acetylglucosamine <=> UDP-3-O-(3-hydroxytetradecanoyl)-D-glucosamine. UDP-3-O-(3-hydroxytetradecanoyl)-N-acetylglucosamine + H2O <=> UDP-3-O-(3-hydroxytetradecanoyl)-D-glucosamine + Acetate (R04587, EC 3.5.1.108). Catalysed by UDP-3-O-[3-hydroxymyristoyl] N-acetylglucosamine deacetylase: lpxC (BB4192).
Step 3: UDP-3-O-(3-hydroxytetradecanoyl)-D-glucosamine <=> UDP-2,3-bis(3-hydroxytetradecanoyl)glucosamine. UDP-3-O-(3-hydroxytetradecanoyl)-D-glucosamine + (3R)-3-Hydroxytetradecanoyl-[acyl-carrier protein] <=> UDP-2,3-bis(3-hydroxytetradecanoyl)glucosamine + Acyl-carrier protein (R04550, EC 2.3.1.191). Catalysed by UDP-3-O-[3-hydroxymyristoyl] glucosamine N-acyltransferase: lpxD (BB2615).
Step 4: UDP-2,3-bis(3-hydroxytetradecanoyl)glucosamine <=> Lipid X. UDP-2,3-bis(3-hydroxytetradecanoyl)glucosamine + H2O <=> UMP + Lipid X (R04549, EC 3.6.1.54). Catalysed by UDP-2,3-diacylglucosamine hydrolase: lpxH (BB1732).
Step 5: UDP-2,3-bis(3-hydroxytetradecanoyl)glucosamine + Lipid X <=> Lipid A disaccharide. UDP-2,3-bis(3-hydroxytetradecanoyl)glucosamine + Lipid X <=> UDP + Lipid A disaccharide (R04606, EC 2.4.1.182). Catalysed by lipid-A-disaccharide synthase: lpxB (BB2618).
Step 6: Lipid A disaccharide <=> 2,3,2'3'-Tetrakis(3-hydroxytetradecanoyl)-D-glucosaminyl-1,6-beta-D-glucosamine 1,4'-bisphosphate. ATP + Lipid A disaccharide <=> ADP + 2,3,2'3'-Tetrakis(3-hydroxytetradecanoyl)-D-glucosaminyl-1,6-beta-D-glucosamine 1,4'-bisphosphate (R04657, EC 2.7.1.130). Catalysed by tetraacyldisaccharide 4'-kinase: BB2008.
Step 7: 2,3,2'3'-Tetrakis(3-hydroxytetradecanoyl)-D-glucosaminyl-1,6-beta-D-glucosamine 1,4'-bisphosphate <=> 3-Deoxy-D-manno-octulosonyl-lipid IV(A). 2,3,2'3'-Tetrakis(3-hydroxytetradecanoyl)-D-glucosaminyl-1,6-beta-D-glucosamine 1,4'-bisphosphate + CMP-3-deoxy-D-manno-octulosonate <=> 3-Deoxy-D-manno-octulosonyl-lipid IV(A) + CMP (R04658, EC 2.4.99.12). Catalysed by 3-deoxy-D-manno-octulosonic-acid transferase: kdtA (BB0157).
Step 8: 3-Deoxy-D-manno-octulosonyl-lipid IV(A) <=> KDO2-lipid IVA. 3-Deoxy-D-manno-octulosonyl-lipid IV(A) + CMP-3-deoxy-D-manno-octulosonate <=> KDO2-lipid IVA + CMP (R05074, EC 2.4.99.13). Catalysed by 3-deoxy-D-manno-octulosonic-acid transferase: kdtA.
Step 9: KDO2-lipid IVA <=> Lauroyl-KDO2-lipid IV(A). Dodecanoyl-[acyl-carrier protein] + KDO2-lipid IVA <=> Lauroyl-KDO2-lipid IV(A) + Acyl-carrier protein (R05146, EC 2.3.1.241). Catalysed by Kdo2-lipid IVA lauroyltransferase/acyltransferase: BB0193, BB0194.
Step 10: Lauroyl-KDO2-lipid IV(A) <=> KDO2-lipid A. Reaction R05075. No gene is listed for this step.

Methionine biosynthesis, aspartate => homoserine => methionine (module M00017, partly present)
Step 1: L-Aspartate <=> 4-Phospho-L-aspartate. Reaction R00480 (ask), as in step 1 of module M00016.
Step 2: 4-Phospho-L-aspartate <=> L-Aspartate 4-semialdehyde. Reaction R02291 (asd), as in step 2 of module M00016.
Step 3: L-Aspartate 4-semialdehyde <=> L-Homoserine. Reaction R01773 (BB1926), as in step 3 of module M00018. Alternatively: Reaction R01775 (BB1926), as in step 3 of module M00018.
Step 4: L-Homoserine <=> O-Succinyl-L-homoserine. Succinyl-CoA + L-Homoserine <=> CoA + O-Succinyl-L-homoserine (R01777, EC 2.3.1.46). Catalysed by homoserine O-acetyltransferase/O-succinyltransferase: metX (BB4554).
Step 5: O-Succinyl-L-homoserine <=> L-Cystathionine. Reaction R03260. No gene is listed for this step.
Step 6: From the product of step 3: L-Homoserine <=> O-Phospho-L-homoserine. Reaction R01771 (thrB), as in step 4 of module M00018.
Step 7: O-Phospho-L-homoserine <=> L-Cystathionine. Reaction R13363. No gene is listed for this step.
Step 8: L-Cystathionine <=> L-Homocysteine. L-Cystathionine + H2O <=> L-Homocysteine + Ammonia + Pyruvate (R01286, EC 4.4.1.13). Catalysed by cysteine-S-conjugate beta-lyase: metC (BB0678), metC (BB1542), metC (BB3865), metC (BB4941).
Step 9: L-Homocysteine <=> L-Methionine. 5-Methyltetrahydrofolate + L-Homocysteine <=> Tetrahydrofolate + L-Methionine (R00946, EC 2.1.1.13). Catalysed by 5-methyltetrahydrofolate--homocysteine methyltransferase: metH (BB4456). Alternatively: 5-Methyltetrahydropteroyltri-L-glutamate + L-Homocysteine <=> Tetrahydropteroyltri-L-glutamate + L-Methionine (R04405, EC 2.1.1.14). Catalysed by 5-methyltetrahydropteroyltriglutamate--homocysteine methyltransferase: metE (BB2079).

Photorespiration (module M00532, partly present)
Step 1: D-Ribulose 1,5-bisphosphate <=> 2-Phosphoglycolate + 3-Phospho-D-glycerate. Reaction R03140. No gene is listed for this step.
Step 2: 2-Phosphoglycolate <=> Glycolate. 2-Phosphoglycolate + H2O <=> Glycolate + Orthophosphate (R01334, EC 3.1.3.18). Catalysed by phosphoglycolate phosphatase: BB0250, BB3767, gph (BB4625).
Step 3: Glycolate + Oxygen <=> Glyoxylate + Hydrogen peroxide (R00475, EC 1.1.3.15). Catalysed by glycolate dehydrogenase FAD-linked subunit: glcD (BB1938); glycolate dehydrogenase FAD-binding subunit: glcE (BB1939); glycolate dehydrogenase iron-sulfur subunit: glcF (BB1940).
Step 4: Hydrogen peroxide => Oxygen. 2 Hydrogen peroxide <=> Oxygen + 2 H2O (R00009, EC 1.11.1.6). Catalysed by catalase: katA (BB4994).
Step 5: From the product of step 3: Glyoxylate + L-Glutamate <=> 2-Oxoglutarate + Glycine. Glycine + 2-Oxoglutarate <=> Glyoxylate + L-Glutamate (R00372, EC 2.6.1.44, 2.6.1.-). Catalysed by alanine-glyoxylate transaminase / serine-glyoxylate transaminase / serine-pyruvate transaminase: BB4671; 2-aminoadipate transaminase: BB0100, BB0240.
Alternative to step 5: Glyoxylate <=> Glycine. L-Alanine + Glyoxylate <=> Pyruvate + Glycine (R00369, EC 2.6.1.44, 2.6.1.-). Catalysed by alanine-glyoxylate transaminase / serine-glyoxylate transaminase / serine-pyruvate transaminase: BB4671; 2-aminoadipate transaminase: BB0100, BB0240.
Step 6: Glycine <=> L-Serine. 5,10-Methylenetetrahydrofolate + Glycine + H2O <=> Tetrahydrofolate + L-Serine (R00945, EC 2.1.2.1). Catalysed by glycine hydroxymethyltransferase: glyA (BB0708), glyA (BB4348).
Step 7: L-Serine + Glyoxylate <=> Hydroxypyruvate + Glycine (R00588, EC 2.6.1.45). Catalysed by alanine-glyoxylate transaminase / serine-glyoxylate transaminase / serine-pyruvate transaminase: BB4671.
Step 8: Hydroxypyruvate <=> D-Glycerate. D-Glycerate + NAD+ <=> Hydroxypyruvate + NADH + H+ (R01388, EC 1.1.1.81). Catalysed by glyoxylate/hydroxypyruvate reductase: BB0425, BB1874. Alternatively: D-Glycerate + NADP+ <=> Hydroxypyruvate + NADPH + H+ (R01392, EC 1.1.1.79, 1.1.1.81). Catalysed by glyoxylate/hydroxypyruvate reductase: BB0425, BB1874.
Step 9: D-Glycerate <=> 3-Phospho-D-glycerate. Reaction R01514. No gene is listed for this step.
Step 10: From the product of step 7: Glycine <=> Ammonia. Reaction R01221 (gcvP, lpdA, BB3010, odhL, gcvT, gcvH), as in step 4 of module M00621.

Riboflavin biosynthesis, plants and bacteria, GTP => riboflavin/FMN/FAD (module M00125, partly present)
Step 1: GTP <=> 2,5-Diamino-6-(5-phospho-D-ribosylamino)pyrimidin-4(3H)-one. GTP + 4 H2O <=> Formate + 2,5-Diamino-6-(5-phospho-D-ribosylamino)pyrimidin-4(3H)-one + 2 Orthophosphate (R00425, EC 3.5.4.25). Catalysed by 3,4-dihydroxy 2-butanone 4-phosphate synthase / GTP cyclohydrolase II: ribB (BB0951).
Step 2: 2,5-Diamino-6-(5-phospho-D-ribosylamino)pyrimidin-4(3H)-one <=> 5-Amino-6-(5'-phosphoribosylamino)uracil. 2,5-Diamino-6-(5-phospho-D-ribosylamino)pyrimidin-4(3H)-one + H2O <=> 5-Amino-6-(5'-phosphoribosylamino)uracil + Ammonia (R03459, EC 3.5.4.26). Catalysed by diaminohydroxyphosphoribosylaminopyrimidine deaminase / 5-amino-6-(5-phosphoribosylamino)uracil reductase: BB4344.
Step 3: 5-Amino-6-(5'-phosphoribosylamino)uracil <=> 5-Amino-6-(5'-phospho-D-ribitylamino)uracil. 5-Amino-6-(5'-phospho-D-ribitylamino)uracil + NADP+ <=> 5-Amino-6-(5'-phosphoribosylamino)uracil + NADPH + H+ (R03458, EC 1.1.1.193). Catalysed by diaminohydroxyphosphoribosylaminopyrimidine deaminase / 5-amino-6-(5-phosphoribosylamino)uracil reductase: BB4344.
Step 4: 5-Amino-6-(5'-phospho-D-ribitylamino)uracil <=> 5-Amino-6-(1-D-ribitylamino)uracil. Reaction R07280. No gene is listed for this step.
Step 5: New starting compound: D-Ribulose 5-phosphate <=> L-3,4-Dihydroxybutan-2-one 4-phosphate. D-Ribulose 5-phosphate <=> L-3,4-Dihydroxybutan-2-one 4-phosphate + Formate (R07281, EC 4.1.99.12). Catalysed by 3,4-dihydroxy 2-butanone 4-phosphate synthase: ribB (BB4971); 3,4-dihydroxy 2-butanone 4-phosphate synthase / GTP cyclohydrolase II: ribB.
Step 6: 5-Amino-6-(1-D-ribitylamino)uracil + L-3,4-Dihydroxybutan-2-one 4-phosphate <=> 6,7-Dimethyl-8-(D-ribityl)lumazine. 5-Amino-6-(1-D-ribitylamino)uracil + L-3,4-Dihydroxybutan-2-one 4-phosphate <=> 6,7-Dimethyl-8-(D-ribityl)lumazine + 2 H2O + Orthophosphate (R04457, EC 2.5.1.78). Catalysed by 6,7-dimethyl-8-ribityllumazine synthase: ribH (BB0952).
Step 7: 6,7-Dimethyl-8-(D-ribityl)lumazine <=> Riboflavin. 2 6,7-Dimethyl-8-(D-ribityl)lumazine <=> Riboflavin + 5-Amino-6-(1-D-ribitylamino)uracil (R00066, EC 2.5.1.9). Catalysed by riboflavin synthase: ribE (BB1167).
Step 8: Riboflavin <=> FMN. ATP + Riboflavin <=> ADP + FMN (R00549, EC 2.7.1.26). Catalysed by riboflavin kinase / FMN adenylyltransferase: ribF (BB2173).
Step 9: FMN <=> FAD. ATP + FMN <=> Diphosphate + FAD (R00161, EC 2.7.7.2). Catalysed by riboflavin kinase / FMN adenylyltransferase: ribF.

Glycolysis (Embden-Meyerhof pathway), glucose => pyruvate (module M00001, partly present)
Step 1: alpha-D-Glucose <=> alpha-D-Glucose 6-phosphate. Reaction R01786 or R02189 or R09085. No gene is listed for this step.
Step 2: alpha-D-Glucose 6-phosphate <=> D-Fructose 6-phosphate (R13199, EC 5.3.1.9). Catalysed by glucose-6-phosphate isomerase: pgi (BB0884), pgi (BB1801).
Step 3: D-Fructose 6-phosphate <=> D-Fructose 1,6-bisphosphate. Reaction R00756 or R05805. No gene is listed for this step.
Step 4: D-Fructose 1,6-bisphosphate <=> Glycerone phosphate + D-Glyceraldehyde 3-phosphate. Reaction R01068 (fba), as in step 7 of module M00003.
Step 5: Glycerone phosphate <=> D-Glyceraldehyde 3-phosphate. Reaction R01015 (tpiA), as in step 6 of module M00003.
Step 6: D-Glyceraldehyde 3-phosphate <=> 3-Phospho-D-glyceroyl phosphate. Reaction R01061 (gap), as in step 5 of module M00003.
Step 7: 3-Phospho-D-glyceroyl phosphate <=> 3-Phospho-D-glycerate. Reaction R01512 (pgk), as in step 4 of module M00003.
Step 8: 3-Phospho-D-glycerate <=> 2-Phospho-D-glycerate. Reaction R01518 (gpmA, gpmB), as in step 3 of module M00003.
Step 9: 2-Phospho-D-glycerate <=> Phosphoenolpyruvate. Reaction R00658 (eno), as in step 2 of module M00003.
Step 10: Phosphoenolpyruvate <=> Pyruvate. ATP + Pyruvate <=> ADP + Phosphoenolpyruvate (R00200, EC 2.7.1.40). Catalysed by pyruvate kinase: pykA (BB4098).

C5 isoprenoid biosynthesis, non-mevalonate pathway (module M00096, partly present)
Step 1: D-Glyceraldehyde 3-phosphate + Pyruvate <=> 1-Deoxy-D-xylulose 5-phosphate. Pyruvate + D-Glyceraldehyde 3-phosphate <=> 1-Deoxy-D-xylulose 5-phosphate + CO2 (R05636, EC 2.2.1.7). Catalysed by 1-deoxy-D-xylulose-5-phosphate synthase: dxs (BB1912).
Step 2: 1-Deoxy-D-xylulose 5-phosphate <=> 2-C-Methyl-D-erythritol 4-phosphate. 2-C-Methyl-D-erythritol 4-phosphate + NADP+ <=> 1-Deoxy-D-xylulose 5-phosphate + NADPH + H+ (R05688, EC 1.1.1.267). Catalysed by 1-deoxy-D-xylulose-5-phosphate reductoisomerase: dxr (BB2611).
Step 3: 2-C-Methyl-D-erythritol 4-phosphate <=> 4-(Cytidine 5'-diphospho)-2-C-methyl-D-erythritol. 2-C-Methyl-D-erythritol 4-phosphate + CTP <=> 4-(Cytidine 5'-diphospho)-2-C-methyl-D-erythritol + Diphosphate (R05633, EC 2.7.7.60). Catalysed by 2-C-methyl-D-erythritol 4-phosphate cytidylyltransferase: ispD (BB3817).
Step 4: 4-(Cytidine 5'-diphospho)-2-C-methyl-D-erythritol <=> 2-Phospho-4-(cytidine 5'-diphospho)-2-C-methyl-D-erythritol. 4-(Cytidine 5'-diphospho)-2-C-methyl-D-erythritol + ATP <=> 2-Phospho-4-(cytidine 5'-diphospho)-2-C-methyl-D-erythritol + ADP (R05634, EC 2.7.1.148). Catalysed by 4-diphosphocytidyl-2-C-methyl-D-erythritol kinase: ispE (BB0900).
Step 5: 2-Phospho-4-(cytidine 5'-diphospho)-2-C-methyl-D-erythritol <=> 2-C-Methyl-D-erythritol 2,4-cyclodiphosphate. 2-Phospho-4-(cytidine 5'-diphospho)-2-C-methyl-D-erythritol <=> 2-C-Methyl-D-erythritol 2,4-cyclodiphosphate + CMP (R05637, EC 4.6.1.12). Catalysed by 2-C-methyl-D-erythritol 2,4-cyclodiphosphate synthase: ispF (BB3816).
Step 6: 2-C-Methyl-D-erythritol 2,4-cyclodiphosphate <=> 1-Hydroxy-2-methyl-2-butenyl 4-diphosphate. 2-C-Methyl-D-erythritol 2,4-cyclodiphosphate + 2 Reduced ferredoxin <=> 1-Hydroxy-2-methyl-2-butenyl 4-diphosphate + H2O + 2 Oxidized ferredoxin (R08689, EC 1.17.7.1). Catalysed by (E)-4-hydroxy-3-methylbut-2-enyl-diphosphate synthase: ispG (BB3176). Alternatively: 1-Hydroxy-2-methyl-2-butenyl 4-diphosphate + H2O + Oxidized flavodoxin <=> 2-C-Methyl-D-erythritol 2,4-cyclodiphosphate + Reduced flavodoxin (R10859, EC 1.17.7.3). Catalysed by (E)-4-hydroxy-3-methylbut-2-enyl-diphosphate synthase: ispG.
Step 7: 1-Hydroxy-2-methyl-2-butenyl 4-diphosphate <=> Isopentenyl diphosphate. 1-Hydroxy-2-methyl-2-butenyl 4-diphosphate + 2 Reduced ferredoxin + 2 H+ <=> Isopentenyl diphosphate + 2 Oxidized ferredoxin + H2O (R05884, EC 1.17.7.4). Catalysed by 4-hydroxy-3-methylbut-2-en-1-yl diphosphate reductase: lytB (BB3256).
Step 8: Isopentenyl diphosphate <=> Dimethylallyl diphosphate. Reaction R01123. No gene is listed for this step.

Methylaspartate cycle (module M00740, partly present)
Step 1: Oxaloacetate + Acetyl-CoA <=> Citrate. Reaction R00351 (BB2822, gltA, prpC), as in step 1 of module M00009.
Step 2: Citrate <=> cis-Aconitate. Reaction R01325 (acnA, acnB), as in step 2 of module M00009.
Step 3: cis-Aconitate <=> Isocitrate. Reaction R01900 (acnA, acnB), as in step 2 of module M00009.
Step 4: Isocitrate <=> Oxalosuccinate. Reaction R01899 (icd), as in step 3 of module M00009.
Step 5: Oxalosuccinate <=> 2-Oxoglutarate. Reaction R00268 (icd), as in step 3 of module M00009.
Step 6: 2-Oxoglutarate <=> L-Glutamate. L-Glutamate + NADP+ + H2O <=> 2-Oxoglutarate + Ammonia + NADPH + H+ (R00248, EC 1.4.1.13, 1.4.1.3, 1.4.1.4). Catalysed by glutamate dehydrogenase (NAD(P)+): gdhA (BB2646); glutamate dehydrogenase (NADP+): gdhA (BB4535); glutamate synthase (NADPH) large chain: gltB (BB4840); glutamate synthase (NADPH) small chain: BB4841.
Step 7: L-Glutamate <=> L-threo-3-Methylaspartate. Reaction R00262. No gene is listed for this step.
Step 8: L-threo-3-Methylaspartate <=> Mesaconate. L-threo-3-Methylaspartate <=> Mesaconate + Ammonia (R03696, EC 4.3.1.2). Catalysed by methylaspartate ammonia-lyase: BB3872, BB4337.
Step 9: Mesaconate <=> 2-Methylfumaryl-CoA. Reaction R10904. No gene is listed for this step.
Step 10: 2-Methylfumaryl-CoA <=> L-erythro-3-Methylmalyl-CoA. Reaction R05076. No gene is listed for this step.
Step 11: L-erythro-3-Methylmalyl-CoA <=> Glyoxylate. Reaction R00934. No gene is listed for this step.
Step 12: Glyoxylate + Acetyl-CoA <=> L-Malyl-CoA. Reaction R00473. No gene is listed for this step.
Step 13: L-Malyl-CoA <=> (S)-Malate. Reaction R10612. No gene is listed for this step.
Step 14: (S)-Malate <=> Oxaloacetate. Reaction R00342 (mdH), as in step 10 of module M00009.

Phenylacetate degradation, phenylaxetate => acetyl-CoA/succinyl-CoA (module M00878, partly present)
Step 1: Phenylacetic acid <=> Phenylacetyl-CoA. ATP + Phenylacetic acid + CoA <=> AMP + Diphosphate + Phenylacetyl-CoA (R02539, EC 6.2.1.30). Catalysed by phenylacetate-CoA ligase: BB0753, paaK (BB3427).
Step 2: Phenylacetyl-CoA <=> 2-(1,2-Epoxy-1,2-dihydrophenyl)acetyl-CoA. Phenylacetyl-CoA + Oxygen + NADPH + H+ <=> 2-(1,2-Epoxy-1,2-dihydrophenyl)acetyl-CoA + H2O + NADP+ (R09838, EC 1.14.13.149). Catalysed by ring-1,2-phenylacetyl-CoA epoxidase subunit PaaA: paaA (BB3435); ring-1,2-phenylacetyl-CoA epoxidase subunit PaaB: paaB (BB3434); ring-1,2-phenylacetyl-CoA epoxidase subunit PaaC: paaC (BB3433); ring-1,2-phenylacetyl-CoA epoxidase subunit PaaD: paaD (BB3432); ring-1,2-phenylacetyl-CoA epoxidase subunit PaaE: paaE (BB3431).
Step 3: 2-(1,2-Epoxy-1,2-dihydrophenyl)acetyl-CoA <=> 2-Oxepin-2(3H)-ylideneacetyl-CoA (R09837, EC 5.3.3.18). Catalysed by 2-(1,2-epoxy-1,2-dihydrophenyl)acetyl-CoA isomerase: BB0637, paaG (BB3429), BB3949, BB4711.
Step 4: 2-Oxepin-2(3H)-ylideneacetyl-CoA <=> 3-Oxo-5,6-dehydrosuberyl-CoA semialdehyde. Reaction R09836. No gene is listed for this step.
Step 5: 3-Oxo-5,6-dehydrosuberyl-CoA semialdehyde <=> 3-Oxo-5,6-dehydrosuberyl-CoA. Reaction R09820. No gene is listed for this step.
Step 6: 3-Oxo-5,6-dehydrosuberyl-CoA <=> 5-Carboxy-2-pentenoyl-CoA. 3-Oxo-5,6-dehydrosuberyl-CoA + CoA <=> 5-Carboxy-2-pentenoyl-CoA + Acetyl-CoA (R09839, EC 2.3.1.223). Catalysed by 2-(1,2-epoxy-1,2-dihydrophenyl)acetyl-CoA isomerase: BB0637, paaG, BB3949, BB4711.
Step 7: 5-Carboxy-2-pentenoyl-CoA <=> (3S)-3-Hydroxyadipyl-CoA. 5-Carboxy-2-pentenoyl-CoA + H2O <=> (3S)-3-Hydroxyadipyl-CoA (R06942, EC 4.2.1.17). Catalysed by enoyl-CoA hydratase: BB4614; 3-hydroxyacyl-CoA dehydrogenase / enoyl-CoA hydratase / 3-hydroxybutyryl-CoA epimerase: BB1794.
Step 8: (3S)-3-Hydroxyadipyl-CoA <=> 3-Oxoadipyl-CoA. (3S)-3-Hydroxyadipyl-CoA + NAD+ <=> 3-Oxoadipyl-CoA + NADH + H+ (R06941, EC 1.1.1.157, 1.1.1.35). Catalysed by 3-hydroxybutyryl-CoA dehydrogenase: BB0418, BB1500, BB2438, paaH (BB4583); 3-hydroxyacyl-CoA dehydrogenase / enoyl-CoA hydratase / 3-hydroxybutyryl-CoA epimerase: BB1794.
Step 9: 3-Oxoadipyl-CoA <=> Succinyl-CoA. Succinyl-CoA + Acetyl-CoA <=> CoA + 3-Oxoadipyl-CoA (R00829, EC 2.3.1.16). Catalysed by acetyl-CoA acyltransferase: BB0665, BB2774, BB4804, BB1791.

Lysine degradation, bacteria, L-lysine => glutarate => succinate/acetyl-CoA (module M00957, partly present)
Step 1: L-Lysine <=> 5-Aminopentanamide. Reaction R00449. No gene is listed for this step.
Step 2: 5-Aminopentanamide <=> 5-Aminopentanoate. Reaction R02273. No gene is listed for this step.
Step 3: 5-Aminopentanoate <=> 5-Oxopentanoate. 5-Aminopentanoate + 2-Oxoglutarate <=> 5-Oxopentanoate + L-Glutamate (R02274, EC 2.6.1.48). Catalysed by 4-aminobutyrate aminotransferase / (S)-3-amino-2-methylpropionate transaminase / 5-aminovalerate transaminase: BB1880.
Step 4: 5-Oxopentanoate <=> Glutarate. 5-Oxopentanoate + NAD+ + H2O <=> Glutarate + NADH + H+ (R02401, EC 1.2.1.20). Catalysed by succinate-semialdehyde dehydrogenase / glutarate-semialdehyde dehydrogenase: BB0040, gabD, gabG, BB4319.
Step 5: Glutarate + 2-Oxoglutarate <=> (S)-2-Hydroxyglutarate + Succinate. Reaction R12216. No gene is listed for this step.
Step 6: (S)-2-Hydroxyglutarate <=> 2-Oxoglutarate. Reaction R12217. No gene is listed for this step.
Step 7: From the product of step 4: Glutarate <=> Glutaryl-CoA. Glutarate + Succinyl-CoA <=> Glutaryl-CoA + Succinate (R13035, EC 2.8.3.-). Catalysed by glutaryl-CoA transferase: BB2258, BB4584.
Step 8: Glutaryl-CoA <=> Crotonoyl-CoA. Glutaryl-CoA + Electron-transferring flavoprotein <=> Crotonoyl-CoA + Reduced electron-transferring flavoprotein + CO2 (R02488, EC 1.3.8.6). Catalysed by glutaryl-CoA dehydrogenase: gcdH (BB0663), gcdH (BB1426).
Step 9: Crotonoyl-CoA <=> (S)-3-Hydroxybutanoyl-CoA. Reaction R03026 (BB4614, BB0664, BB1501, BB4306, BB4704, BB4755, BB4798, BB1794), as in step 26 of module M00087.
Step 10: (S)-3-Hydroxybutanoyl-CoA <=> Acetoacetyl-CoA. Reaction R01975 (BB1794, BB1792, BB4805), as in step 27 of module M00087.
Step 11: Acetoacetyl-CoA <=> Acetyl-CoA. Reaction R00238 (BB0546, BB0578, BB0614, BB0665, BB1795, BB2774, BB3140, BB3364, BB3547, BB4250, BB4804, BB4947, BB1791), as in step 28 of module M00087.

De novo pyrimidine biosynthesis, glutamine (+ PRPP) => UMP (module M00051, partly present)
Step 1: L-Glutamine <=> Carbamoyl phosphate. 2 ATP + L-Glutamine + HCO3- + H2O <=> 2 ADP + Orthophosphate + L-Glutamate + Carbamoyl phosphate (R00575, EC 6.3.5.5). Catalysed by carbamoyl-phosphate synthase large subunit: BB0126, carB (BB1447); carbamoyl-phosphate synthase small subunit: carA (BB1446).
Step 2: Carbamoyl phosphate <=> N-Carbamoyl-L-aspartate. Carbamoyl phosphate + L-Aspartate <=> Orthophosphate + N-Carbamoyl-L-aspartate (R01397, EC 2.1.3.2). Catalysed by aspartate carbamoyltransferase catalytic subunit: pyrB (BB2060), pyrB (BB4403).
Step 3: N-Carbamoyl-L-aspartate <=> (S)-Dihydroorotate. (S)-Dihydroorotate + H2O <=> N-Carbamoyl-L-aspartate (R01993, EC 3.5.2.3). Catalysed by dihydroorotase: pyrC (BB4208), pyrC (BB4402).
Step 4: (S)-Dihydroorotate <=> Orotate. (S)-Dihydroorotate + Quinone <=> Orotate + Hydroquinone (R01868, EC 1.3.5.2). Catalysed by dihydroorotate dehydrogenase: pyrD (BB3975).
Step 5: Orotate + 5-Phospho-alpha-D-ribose 1-diphosphate <=> Orotidine 5'-phosphate. Orotidine 5'-phosphate + Diphosphate <=> Orotate + 5-Phospho-alpha-D-ribose 1-diphosphate (R01870, EC 2.4.2.10). Catalysed by orotate phosphoribosyltransferase: pyrE (BB4533).
Step 6: Orotidine 5'-phosphate <=> UMP. Orotidine 5'-phosphate <=> UMP + CO2 (R00965, EC 4.1.1.23). Catalysed by orotidine-5'-phosphate decarboxylase: pyrF (BB0957).

Leucine degradation, leucine => acetoacetate + acetyl-CoA (module M00036, partly present)
Step 1: L-Leucine <=> 4-Methyl-2-oxopentanoate. L-Leucine + 2-Oxoglutarate <=> 4-Methyl-2-oxopentanoate + L-Glutamate (R01090, EC 2.6.1.42). Catalysed by branched-chain amino acid aminotransferase: BB3792, ilvE.
Step 2: 4-Methyl-2-oxopentanoate + Enzyme N6-(lipoyl)lysine => [Dihydrolipoyllysine-residue (2-methylpropanoyl)transferase] S-(3-methylbutanoyl)dihydrolipoyllysine. Reaction R07601 then R07602. No gene is listed for this step.
Step 3: [Dihydrolipoyllysine-residue (2-methylpropanoyl)transferase] S-(3-methylbutanoyl)dihydrolipoyllysine <=> 3-Methylbutanoyl-CoA + Enzyme N6-(dihydrolipoyl)lysine. Reaction R04097. No gene is listed for this step.
Step 4: Enzyme N6-(dihydrolipoyl)lysine <=> Enzyme N6-(lipoyl)lysine. Reaction R07618 (lpdA, BB3010, odhL), as in step 6 of module M00009.
Step 5: From the product of step 3: 3-Methylbutanoyl-CoA <=> 3-Methylcrotonyl-CoA. 3-Methylbutanoyl-CoA + FAD <=> 3-Methylcrotonyl-CoA + FADH2 (R04095, EC 1.3.8.4, 1.3.8.7). Catalysed by acyl-CoA dehydrogenase: BB0581, BB0591, BB0619, BB1271, BB2266, BB3131, BB4702; isovaleryl-CoA dehydrogenase: ivd (BB4945).
Step 6: 3-Methylcrotonyl-CoA <=> 3-Methylglutaconyl-CoA. ATP + 3-Methylcrotonyl-CoA + HCO3- <=> ADP + Orthophosphate + 3-Methylglutaconyl-CoA (R04138, EC 6.4.1.4). Catalysed by 3-methylcrotonyl-CoA carboxylase alpha subunit: accA (BB4949); 3-methylcrotonyl-CoA carboxylase beta subunit: accB (BB4948).
Step 7: 3-Methylglutaconyl-CoA <=> (S)-3-Hydroxy-3-methylglutaryl-CoA. (S)-3-Hydroxy-3-methylglutaryl-CoA <=> 3-Methylglutaconyl-CoA + H2O (R02085, EC 4.2.1.18). Catalysed by methylglutaconyl-CoA hydratase: BB3035.
Step 8: (S)-3-Hydroxy-3-methylglutaryl-CoA <=> Acetoacetate. (S)-3-Hydroxy-3-methylglutaryl-CoA <=> Acetyl-CoA + Acetoacetate (R01360, EC 4.1.3.4). Catalysed by hydroxymethylglutaryl-CoA lyase: hmgcL (BB0243), BB0632, hmgL (BB0714), hmgL (BB3124).

NAD biosynthesis, tryptophan => quinolinate => NAD (module M00912, partly present)
Step 1: L-Tryptophan <=> L-Formylkynurenine. L-Tryptophan + Oxygen <=> L-Formylkynurenine (R00678, EC 1.13.11.11). Catalysed by tryptophan 2,3-dioxygenase: BB3260.
Step 2: L-Formylkynurenine <=> L-Kynurenine. L-Formylkynurenine + H2O <=> Formate + L-Kynurenine (R01959, EC 3.5.1.9). Catalysed by arylformamidase: BB4423; arylformamidase: BB3259.
Step 3: L-Kynurenine <=> 3-Hydroxy-L-kynurenine. Reaction R01960. No gene is listed for this step.
Step 4: 3-Hydroxy-L-kynurenine <=> 3-Hydroxyanthranilate. 3-Hydroxy-L-kynurenine + H2O <=> 3-Hydroxyanthranilate + L-Alanine (R02668, EC 3.7.1.3). Catalysed by kynureninase: BB0246.
Step 5: 3-Hydroxyanthranilate <=> 2-Amino-3-carboxymuconate semialdehyde. Reaction R02665. No gene is listed for this step.
Step 6: 2-Amino-3-carboxymuconate semialdehyde <=> Quinolinate. Quinolinate + H2O <=> 2-Amino-3-carboxymuconate semialdehyde (R04293). Non-enzymatic.
Step 7: Quinolinate <=> Nicotinate D-ribonucleotide. Nicotinate D-ribonucleotide + Diphosphate + CO2 <=> Quinolinate + 5-Phospho-alpha-D-ribose 1-diphosphate (R03348, EC 2.4.2.19). Catalysed by nicotinate-nucleotide pyrophosphorylase (carboxylating): nadC (BB4286).
Step 8: Nicotinate D-ribonucleotide <=> Deamino-NAD+. ATP + Nicotinate D-ribonucleotide <=> Diphosphate + Deamino-NAD+ (R03005, EC 2.7.7.18). Catalysed by nicotinate-nucleotide adenylyltransferase: nadD (BB1868).
Step 9: Deamino-NAD+ <=> NAD+. ATP + Deamino-NAD+ + L-Glutamine + H2O <=> AMP + Diphosphate + NAD+ + L-Glutamate (R00257, EC 6.3.5.1). Catalysed by NAD+ synthase (glutamine-hydrolysing): BB2509.

Thiamine biosynthesis, prokaryotes, AIR (+ DXP/tyrosine) => TMP/TPP (module M00127, partly present)
Step 1: Sulfur-carrier protein <=> Adenylyl-[sulfur-carrier protein]. Reaction R07459. No gene is listed for this step.
Step 2: Adenylyl-[sulfur-carrier protein] <=> Thiocarboxy-[sulfur-carrier protein]. Reaction R07461. No gene is listed for this step.
Step 3: New starting compound: L-Tyrosine <=> Iminoglycine. Reaction R10246. No gene is listed for this step.
Step 4: 1-Deoxy-D-xylulose 5-phosphate + Iminoglycine + Thiocarboxy-[sulfur-carrier protein] <=> 2-[(2R,5Z)-2-Carboxy-4-methylthiazol-5(2H)-ylidene]ethyl phosphate. 1-Deoxy-D-xylulose 5-phosphate + Iminoglycine + Thiocarboxy-[sulfur-carrier protein] <=> 2-[(2R,5Z)-2-Carboxy-4-methylthiazol-5(2H)-ylidene]ethyl phosphate + Sulfur-carrier protein + 2 H2O (R10247, EC 2.8.1.10). Catalysed by thiazole synthase: thiG (BB4459).
Step 5: 2-[(2R,5Z)-2-Carboxy-4-methylthiazol-5(2H)-ylidene]ethyl phosphate <=> 2-(2-Carboxy-4-methylthiazol-5-yl)ethyl phosphate. Reaction R09977. No gene is listed for this step.
Step 6: New starting compound: Aminoimidazole ribotide <=> 4-Amino-2-methyl-5-(phosphooxymethyl)pyrimidine. Aminoimidazole ribotide + S-Adenosyl-L-methionine <=> 4-Amino-2-methyl-5-(phosphooxymethyl)pyrimidine + 5'-Deoxyadenosine + L-Methionine + Formate + CO (R03472, EC 4.1.99.17). Catalysed by phosphomethylpyrimidine synthase: thiC (BB0304).
Step 7: 4-Amino-2-methyl-5-(phosphooxymethyl)pyrimidine <=> 4-Amino-5-hydroxymethyl-2-methylpyrimidine diphosphate. ATP + 4-Amino-2-methyl-5-(phosphooxymethyl)pyrimidine <=> ADP + 4-Amino-5-hydroxymethyl-2-methylpyrimidine diphosphate (R04509, EC 2.7.4.7). Catalysed by hydroxymethylpyrimidine/phosphomethylpyrimidine kinase: thiD (BB4407), thiD (BB4460).
Step 8: 4-Amino-5-hydroxymethyl-2-methylpyrimidine diphosphate + 2-(2-Carboxy-4-methylthiazol-5-yl)ethyl phosphate <=> Thiamin monophosphate. 4-Amino-5-hydroxymethyl-2-methylpyrimidine diphosphate + 2-(2-Carboxy-4-methylthiazol-5-yl)ethyl phosphate <=> Thiamin monophosphate + Diphosphate + CO2 (R10712, EC 2.5.1.3). Catalysed by thiamine-phosphate pyrophosphorylase: thiE (BB4408).
Step 9: Thiamin monophosphate <=> Thiamin diphosphate. ATP + Thiamin monophosphate <=> ADP + Thiamin diphosphate (R00617, EC 2.7.4.16). Catalysed by thiamine-monophosphate kinase: thiL (BB0954).

NAD biosynthesis, aspartate => quinolinate => NAD (module M00115, partly present)
Step 1: L-Aspartate <=> Iminoaspartate. L-Aspartate + NAD+ <=> Iminoaspartate + NADH + H+ (R07410, EC 1.4.1.21). Catalysed by aspartate dehydrogenase: BB0260, BB1747, BB4781. Alternatively: L-Aspartate + NADP+ <=> Iminoaspartate + NADPH + H+ (R07407, EC 1.4.1.21). Catalysed by aspartate dehydrogenase: BB0260, BB1747, BB4781.
Step 2: Iminoaspartate <=> Quinolinate. Reaction R04292. No gene is listed for this step.
Step 3: Quinolinate <=> Nicotinate D-ribonucleotide. Reaction R03348 (nadC), as in step 7 of module M00912.
Step 4: Nicotinate D-ribonucleotide <=> Deamino-NAD+. Reaction R03005 (nadD), as in step 8 of module M00912.
Step 5: Deamino-NAD+ <=> NAD+. Reaction R00257 (BB2509), as in step 9 of module M00912.

Pyridoxal phosphate biosynthesis, erythrose-4P => pyridoxal-P (module M00124, partly present)
Step 1: D-Erythrose 4-phosphate <=> 4-Phospho-D-erythronate. Reaction R01825. No gene is listed for this step.
Step 2: 4-Phospho-D-erythronate <=> 2-Oxo-3-hydroxy-4-phosphobutanoate. Reaction R04210. No gene is listed for this step.
Step 3: 2-Oxo-3-hydroxy-4-phosphobutanoate <=> O-Phospho-4-hydroxy-L-threonine. O-Phospho-4-hydroxy-L-threonine + 2-Oxoglutarate <=> 2-Oxo-3-hydroxy-4-phosphobutanoate + L-Glutamate (R05085, EC 2.6.1.52). Catalysed by phosphoserine aminotransferase: serC.
Step 4: O-Phospho-4-hydroxy-L-threonine <=> 2-Amino-3-oxo-4-phosphonooxybutyrate. O-Phospho-4-hydroxy-L-threonine + NAD+ <=> 2-Amino-3-oxo-4-phosphonooxybutyrate + NADH + H+ (R05681, EC 1.1.1.262). Catalysed by 4-hydroxythreonine-4-phosphate dehydrogenase: BB1921.
Step 5: 2-Amino-3-oxo-4-phosphonooxybutyrate <=> 3-Amino-2-oxopropyl phosphate. 2-Amino-3-oxo-4-phosphonooxybutyrate <=> 3-Amino-2-oxopropyl phosphate + CO2 (R07406, EC 1.1.1.262). Catalysed by 4-hydroxythreonine-4-phosphate dehydrogenase: BB1921.
